One subsystem of AGORA2 Mycobacterium abscessus 5S 0817, a genome-scale metabolic model of Mycobacterium abscessus 5S 0817, version 2.01: 5 reactions and 13 genes.
Reactions are grouped by the subsystem they have in other AGORA2 strains.

- 4-Aminobutanal + H2O + NAD+ → 4-Aminobutanoate + 2 H+ + NADH in the cytoplasm. Aminobutyraldehyde Dehydrogenase (EC 1.2.1.-, 1.2.1.19, 1.2.1.3), encoded by HJ75_RS01250 or HJ75_RS00670 or HJ75_RS25280 or HJ75_RS08405 or HJ75_RS02715 or HJ75_RS08695 or HJ75_RS24340 or HJ75_RS03255 or HJ75_RS10545 or HJ75_RS08995 or HJ75_RS10215.
- 4-Aminobutanal + H2O + NADP+ ⇌ 4-Aminobutanoate + 2 H+ + NADPH in the cytoplasm. 4-Aminobutyraldehyde:nad[c]+ oxidoreductase (EC 1.2.1.3), encoded by HJ75_RS10545 or HJ75_RS03255 or HJ75_RS08695 or HJ75_RS24340 or HJ75_RS08995 or HJ75_RS01250 or HJ75_RS08405 or HJ75_RS02715 or HJ75_RS00670 or HJ75_RS25280.
- L-aspartate + H+ → beta-alanine + CO2 in the cytoplasm. Aspartate 1-Decarboxylase (EC 4.1.1.11, 4.1.1.15), encoded by 1001735.3.4319.peg.
- beta-alanine + Pyruvate ⇌ L-alanine + 3-oxopropanoate in the cytoplasm. B-alanine-pyruvate aminotransferase (EC 2.6.1.18), encoded by HJ75_RS15180.
- beta-Aminopropion aldehyde + H2O + NAD+ → beta-alanine + 2 H+ + NADH in the cytoplasm. Beta-Aminopropion Aldehyde:NAD+ Oxidoreductase, encoded by HJ75_RS02715 or HJ75_RS08405 or HJ75_RS25280 or HJ75_RS00670 or HJ75_RS01250 or HJ75_RS08995 or HJ75_RS10545 or HJ75_RS03255 or HJ75_RS24340 or HJ75_RS08695.

Subsystem: Beta-alanine metabolism